Pathway: Butanoate metabolism - Xylella fastidiosa MUL0034
KEGG pathway xfl00650
Organism: Xylella fastidiosa MUL0034 (Prokaryotes > Bacteria > other Gammaproteobacteria > Xylella)
Derived from the reference map by orthology, which does not show that the pathway is active here.
Only part of this genome's gene assignments is listed here.
Class: Metabolism > Carbohydrate metabolism

Reactions
Succinate <=> Fumarate. Quinone + Succinate <=> Hydroquinone + Fumarate (R02164, EC 1.3.5.1). Catalysed by succinate dehydrogenase flavoprotein subunit: P303_01220; succinate dehydrogenase iron-sulfur subunit: sdhB (P303_01225); succinate dehydrogenase cytochrome b subunit: P303_01210; succinate dehydrogenase membrane anchor subunit: P303_01215.
Pyruvate => (S)-2-Acetolactate. (S)-2-Acetolactate + CO2 <=> 2 Pyruvate (R00226, EC 2.2.1.6). Catalysed by acetolactate synthase I/II/III large subunit: P303_09135; acetolactate synthase II small subunit: P303_09140.
Crotonoyl-CoA => Butanoyl-CoA. Butanoyl-CoA + NAD+ <=> Crotonoyl-CoA + NADH + H+ (R01171, EC 1.3.1.44). Catalysed by enoyl-[acyl-carrier protein] reductase / trans-2-enoyl-CoA reductase (NAD+): P303_09075.
(R)-3-Hydroxybutanoyl-CoA <=> Acetoacetyl-CoA. (R)-3-Hydroxybutanoyl-CoA + NADP+ <=> Acetoacetyl-CoA + NADPH + H+ (R01977, EC 1.1.1.36). Catalysed by acetoacetyl-CoA reductase: P303_10495.
